Cardiolipin Biosynthesis CL(i-12:0/16:0/24:0/25:0) (SMP0235255)

Organism: Homo sapiens
Category: Metabolite Pathway / Metabolic

Summary:
Cardiolipin (CL) is an important component of the inner mitochondrial membrane where it constitutes about 20% of the total lipid composition. It is essential for the optimal function of numerous enzymes that are involved in mitochondrial energy metabolism (Wikipedia). Cardiolipin biosynthesis occurs mainly in the mitochondria, but there also exists an alternative synthesis route for CDP-diacylglycerol that takes place in the endoplasmic reticulum. This second route may supplement this pathway. All membrane-localized enzymes are coloured dark green in the image. First, dihydroxyacetone phosphate (or glycerone phosphate) from glycolysis is used by the cytosolic enzyme glycerol-3-phosphate dehydrogenase [NAD(+)] to synthesize sn-glycerol 3-phosphate. Second, the mitochondrial outer membrane enzyme glycerol-3-phosphate acyltransferase esterifies an acyl-group to the sn-1 position of sn-glycerol 3-phosphate to form 1-acyl-sn-glycerol 3-phosphate (lysophosphatidic acid or LPA). Third, the enzyme 1-acyl-sn-glycerol-3-phosphate acyltransferase converts LPA into phosphatidic acid (PA or 1,2-diacyl-sn-glycerol 3-phosphate) by esterifying an acyl-group to the sn-2 position of the glycerol backbone. PA is then transferred to the inner mitochondrial membrane to continue cardiolipin synthesis. Fourth, magnesium-dependent phosphatidate cytidylyltransferase catalyzes the conversion of PA into CDP-diacylglycerol. Fifth, CDP-diacylglycerol--glycerol-3-phosphate 3-phosphatidyltransferase synthesizes phosphatidylglycerophosphate (PGP). Sixth, phosphatidylglycerophosphatase and protein-tyrosine phosphatase dephosphorylates PGP to form phosphatidylglycerol (PG). Last, cardiolipin synthase catalyzes the synthesis of cardiolipin by transferring a phosphatidyl group from a second CDP-diacylglycerol to PG. It requires a divalent metal cation cofactor.

Proteins:
Glycerol-3-phosphate dehydrogenase [NAD(+)], cytoplasmic (GPD1, P21695); 1-Acyl-sn-glycerol-3-phosphate acyltransferase epsilon (AGPAT5, Q9NUQ2); Phosphatidate cytidylyltransferase 2 (CDS2, O95674); CDP-diacylglycerol--glycerol-3-phosphate 3-phosphatidyltransferase, mitochondrial (PGS1, Q32NB8); Phosphatidylglycerophosphatase and protein-tyrosine phosphatase 1 (PTPMT1, Q8WUK0); Cardiolipin synthase (CRLS1, Q9UJA2); Glycerol-3-phosphate acyltransferase

Genes in the diagram:
GPAM

Metabolites:
Coenzyme A; Cytidine monophosphate; Cytidine triphosphate; Dihydroxyacetone phosphate; Glycerol 3-phosphate; Hydrogen Ion; Isododecanoyl-CoA; LysoPA(i-12:0/0:0); NAD; NADH; PG(16:0/16:0); Phosphate; Pyrophosphate; Water

Reactions among these elements:
1. Dihydroxyacetone phosphate + NADH => Glycerol 3-phosphate + NAD; enzyme: Glycerol-3-phosphate dehydrogenase [NAD(+)], cytoplasmic (GPD1)
2. Isododecanoyl-CoA + Glycerol 3-phosphate => Coenzyme A + LysoPA(i-12:0/0:0); enzyme: Glycerol-3-phosphate acyltransferase (GPAM)

References:
PMID 16678169, PMID 21173190, PMID 22409430, PMID 18238778, PMID 16460752, PMID 24549054, PMID 7772607, PMID 14702039, PMID 17974005